Fatty acid biosynthesis in Fusobacterium nucleatum subsp. nucleatum (strain ATCC 25586 / CIP 101130 / JCM 8532 / LMG 13131)
Subsystem of Path2Models BMID000000141334, a genome-scale metabolic model of Fusobacterium nucleatum subsp. nucleatum (strain ATCC 25586 / CIP 101130 / JCM 8532 / LMG 13131). It holds 43 reactions and 11 genes.
The model assigns no subsystems; reactions are grouped by the KEGG pathway of their KEGG reaction, so a group may be only a fragment of its pathway. Arrows are two-way because the pipeline did not curate directions.

1. Hexadecanoyl-[acyl-carrier protein]:malonyl-CoA C-acyltransferase(decarboxylating, oxoacyl- and enoyl-reducing) (MNXR1835_i), EC 1.3.1.9, 2.3.1.86
   H(+) + NADH(2-) + trans-Hexadec-2-enoyl-[acp] <-> NAD(+) + palmitoyl-[acyl-carrier protein]  (intracellular)
   Genes: FN0174
   KEGG R04969

2. R07762 (MNXR36453_i), EC 2.3.1.179, 2.3.1.199, 2.3.1.41
   CO(2) + 3-Oxostearoyl-[acp] + holo-[acyl-carrier protein] <-> carboxyacetyl-[acyl-carrier protein] + palmitoyl-[acyl-carrier protein]  (intracellular)
   Genes: FN0151
   KEGG R07762

3. Hexadecanoyl-[acyl-carrier protein:malonyl-CoA C-acyltransferase(decarboxylating, oxoacyl- and enoyl-reducing and thioester-hydrolysing) (MNXR1836_i), EC 1.3.1.10, 2.3.1.85
   H(+) + trans-Hexadec-2-enoyl-[acp] + NADPH <-> NADP(+) + palmitoyl-[acyl-carrier protein]  (intracellular)
   Genes: FN0174
   KEGG R04970

4. R07763 (MNXR192_i), EC 1.1.1.100
   H(+) + 3-Oxostearoyl-[acp] + NADPH <-> 3-Hydroxyoctadecanoyl-[acp] + NADP(+)  (intracellular)
   Genes: FN0494
   KEGG R07763

5. R07764 (MNXR148_i), EC 4.2.1.134
   H2O + (2E)-Octadecenoyl-[acp] <-> 3-Hydroxyoctadecanoyl-[acp]  (intracellular)
   Genes: FN0594
   KEGG R07764

6. (3R)-3-Hydroxypalmitoyl-[acyl-carrier-protein]:NADP+ oxidoreductase (MNXR190_i), EC 1.1.1.100, 2.3.1.85, 2.3.1.86
   H(+) + 3-oxopalmitoyl-[acyl-carrier protein] + NADPH <-> (3R)-3-Hydroxypalmitoyl-[acyl-carrier protein] + NADP(+)  (intracellular)
   Genes: FN0494
   KEGG R04543

7. (3R)-3-Hydroxypalmitoyl-[acyl-carrier-protein] hydro-lyase (MNXR146_i), EC 2.3.1.85, 2.3.1.86, 4.2.1.59, 4.2.1.61
   H2O + trans-Hexadec-2-enoyl-[acp] <-> (3R)-3-Hydroxypalmitoyl-[acyl-carrier protein]  (intracellular)
   Genes: FN0594
   KEGG R04544

8. (3R)-3-Hydroxytetradecanoyl-[acyl-carrier-protein]:NADP+ oxidoreductase (MNXR188_i), EC 1.1.1.100, 2.3.1.85, 2.3.1.86
   H(+) + 3-Oxotetradecanoyl-[acp] + NADPH <-> (3R)-3-Hydroxytetradecanoyl-[acyl-carrier protein] + NADP(+)  (intracellular)
   Genes: FN0494
   KEGG R04566

9. (3R)-3-Hydroxypalmitoyl-[acyl-carrier-protein] hydro-lyase (MNXR144_i), EC 2.3.1.85, 2.3.1.86, 4.2.1.59, 4.2.1.61
   H2O + trans-Tetradec-2-enoyl-[acp] <-> (3R)-3-Hydroxytetradecanoyl-[acyl-carrier protein]  (intracellular)
   Genes: FN0594
   KEGG R04568

10. (3R)-3-Hydroxydodecanoyl-[acyl-carrier-protein]:NADP+ oxidoreductase (MNXR186_i), EC 1.1.1.100, 2.3.1.85, 2.3.1.86
   H(+) + 3-Oxododecanoyl-[acp] + NADPH <-> (R)-3-Hydroxydodecanoyl-[acp] + NADP(+)  (intracellular)
   Genes: FN0494
   KEGG R04964

11. (3R)-3-Hydroxybutanoyl-[acyl-carrier-protein] hydro-lyase (MNXR142_i), EC 2.3.1.85, 2.3.1.86, 4.2.1.58, 4.2.1.59, 4.2.1.60, 4.2.1.61
   H2O + trans-Dodec-2-enoyl-[acp] <-> (R)-3-Hydroxydodecanoyl-[acp]  (intracellular)
   Genes: FN0594
   KEGG R04965

12. (3R)-3-Hydroxydecanoyl-[acyl-carrier-protein]:NADP+ oxidoreductase (MNXR185_i), EC 1.1.1.100, 2.3.1.85, 2.3.1.86
   H(+) + 3-Oxodecanoyl-[acp] + NADPH <-> (3R)-3-Hydroxydecanoyl-[acyl-carrier protein] + NADP(+)  (intracellular)
   Genes: FN0494
   KEGG R04534

13. (3R)-3-Hydroxybutanoyl-[acyl-carrier-protein] hydro-lyase (MNXR141_i), EC 2.3.1.85, 2.3.1.86, 4.2.1.58, 4.2.1.59, 4.2.1.60, 4.2.1.61
   H2O + trans-Dec-2-enoyl-[acp] <-> (3R)-3-Hydroxydecanoyl-[acyl-carrier protein]  (intracellular)
   Genes: FN0594
   KEGG R04535

14. (3R)-3-Hydroxyoctanoyl-[acyl-carrier-protein]:NADP+ oxidoreductase (MNXR196_i), EC 1.1.1.100, 2.3.1.85, 2.3.1.86
   H(+) + 3-Oxooctanoyl-[acp] + NADPH <-> (3R)-3-Hydroxyoctanoyl-[acyl-carrier protein] + NADP(+)  (intracellular)
   Genes: FN0494
   KEGG R04536

15. (3R)-3-Hydroxybutanoyl-[acyl-carrier-protein] hydro-lyase (MNXR152_i), EC 2.3.1.85, 2.3.1.86, 4.2.1.58, 4.2.1.59, 4.2.1.61
   H2O + trans-Oct-2-enoyl-[acp] <-> (3R)-3-Hydroxyoctanoyl-[acyl-carrier protein]  (intracellular)
   Genes: FN0594
   KEGG R04537

16. (3R)-3-Hydroxyhexanoyl-[acyl-carrier-protein]:NADP+ oxidoreductase (MNXR195_i), EC 1.1.1.100, 2.3.1.85, 2.3.1.86
   H(+) + 3-Oxohexanoyl-[acp] + NADPH <-> (R)-3-Hydroxyhexanoyl-[acp] + NADP(+)  (intracellular)
   Genes: FN0494
   KEGG R04953

17. (3R)-3-Hydroxybutanoyl-[acyl-carrier-protein] hydro-lyase (MNXR151_i), EC 2.3.1.85, 2.3.1.86, 4.2.1.58, 4.2.1.59
   H2O + trans-Hex-2-enoyl-[acp] <-> (R)-3-Hydroxyhexanoyl-[acp]  (intracellular)
   Genes: FN0594
   KEGG R04954

18. (3R)-3-Hydroxybutanoyl-[acyl-carrier protein]:NADP+ oxidoreductase (MNXR15709_i), EC 1.1.1.100, 2.3.1.85, 2.3.1.86
   H(+) + acetoacetyl-[acyl-carrier protein] + NADPH <-> NADP(+) + (3R)-3-Hydroxybutanoyl-[acyl-carrier protein]  (intracellular)
   Genes: FN0494
   KEGG R04533

19. (3R)-3-Hydroxybutanoyl-[acyl-carrier-protein] hydro-lyase (MNXR7646_i), EC 4.2.1.58, 4.2.1.59
   H2O + But-2-enoyl-[acyl-carrier protein] <-> (3R)-3-Hydroxybutanoyl-[acyl-carrier protein]  (intracellular)
   Genes: FN0594
   KEGG R04428

20. Tetradecanoyl-[acyl-carrier protein]:malonyl-CoA C-acyltransferase(decarboxylating, oxoacyl- and enoyl-reducing and thioester-hydrolysing) (MNXR1832_i), EC 1.3.1.10, 2.3.1.85
   H(+) + trans-Tetradec-2-enoyl-[acp] + NADPH <-> NADP(+) + myristoyl-[acyl-carrier protein]  (intracellular)
   Genes: FN0174
   KEGG R04967

21. Tetradecanoyl-[acyl-carrier protein]:malonyl-CoA C-acyltransferase(decarboxylating, oxoacyl- and enoyl-reducing) (MNXR1831_i), EC 1.3.1.9, 2.3.1.86
   H(+) + NADH(2-) + trans-Tetradec-2-enoyl-[acp] <-> myristoyl-[acyl-carrier protein] + NAD(+)  (intracellular)
   Genes: FN0174
   KEGG R04966

22. Tetradecanoyl-[acyl-carrier protein]:malonyl-[acyl-carrier-protein] C-acyltransferase (decarboxylating) (MNXR36129_i), EC 2.3.1.179, 2.3.1.180, 2.3.1.41, 2.3.1.85, 2.3.1.86
   CO(2) + 3-oxopalmitoyl-[acyl-carrier protein] + holo-[acyl-carrier protein] <-> carboxyacetyl-[acyl-carrier protein] + myristoyl-[acyl-carrier protein]  (intracellular)
   Genes: FN0151
   KEGG R04968

23. Acyl-[acyl-carrier-protein]:malonyl-[acyl-carrier-protein] C-acyltransferase (decarboxylating) (MNXR36022_i), EC 2.3.1.179, 2.3.1.180, 2.3.1.41, 2.3.1.85, 2.3.1.86
   acetyl-[acyl-carrier protein] + carboxyacetyl-[acyl-carrier protein] <-> acetoacetyl-[acyl-carrier protein] + CO(2) + holo-[acyl-carrier protein]  (intracellular)
   Genes: FN0148 or FN1850 or FN0151
   KEGG R04355

24. acetyl-CoA:[acyl-carrier-protein] S-acetyltransferase (MNXR35617_i), EC 2.3.1.179, 2.3.1.180, 2.3.1.38, 2.3.1.41, 2.3.1.85, 2.3.1.86
   CoA + acetyl-[acyl-carrier protein] <-> acetyl-CoA(4-) + holo-[acyl-carrier protein]  (intracellular)
   Genes: FN0148 or FN1850
   KEGG R01624

25. dodecanoyl-[acyl-carrier-protein]:malonyl-[acyl-carrier-protein] C-acyltransferase (decarboxylating) (MNXR54913_i), EC 2.3.1.179, 2.3.1.180, 2.3.1.41, 2.3.1.85, 2.3.1.86
   CO(2) + 3-Oxotetradecanoyl-[acp] + holo-[acyl-carrier protein] <-> carboxyacetyl-[acyl-carrier protein] + a dodecanoyl-[acp]  (intracellular)
   Genes: FN0151
   KEGG R04726

26. Dodecanoyl-[acyl-carrier protein]:malonyl-CoA C-acyltransferase(decarboxylating, oxoacyl- and enoyl-reducing) (MNXR55308_i), EC 1.3.1.9, 2.3.1.86
   H(+) + NADH(2-) + trans-Dodec-2-enoyl-[acp] <-> a dodecanoyl-[acp] + NAD(+)  (intracellular)
   Genes: FN0174
   KEGG R04724

27. Dodecanoyl-[acyl-carrier protein]: malonyl-CoA C-acyltransferase(decarboxylating, oxoacyl- and enoyl-reducing and thioester-hydrolysing) (MNXR55309_i), EC 1.3.1.10, 2.3.1.85
   H(+) + trans-Dodec-2-enoyl-[acp] + NADPH <-> NADP(+) + a dodecanoyl-[acp]  (intracellular)
   Genes: FN0174
   KEGG R04725

28. Decanoyl-[acyl-carrier protein]:malonyl-CoA C-acyltransferase(decarboxylating, oxoacyl- and enoyl-reducing and thioester-hydrolysing) (MNXR1826_i), EC 1.3.1.10, 2.3.1.85
   H(+) + trans-Dec-2-enoyl-[acp] + NADPH <-> decanoyl-[acyl-carrier protein] + NADP(+)  (intracellular)
   Genes: FN0174
   KEGG R04962

29. Decanoyl-[acyl-carrier protein]:malonyl-CoA C-acyltransferase(decarboxylating, oxoacyl- and enoyl-reducing) (MNXR1825_i), EC 1.3.1.9, 2.3.1.86
   H(+) + NADH(2-) + trans-Dec-2-enoyl-[acp] <-> decanoyl-[acyl-carrier protein] + NAD(+)  (intracellular)
   Genes: FN0174
   KEGG R04961

30. Decanoyl-[acyl-carrier protein]:malonyl-[acyl-carrier-protein] C-acyltransferase (decarboxylating) (MNXR36128_i), EC 2.3.1.179, 2.3.1.180, 2.3.1.41, 2.3.1.85, 2.3.1.86
   CO(2) + 3-Oxododecanoyl-[acp] + holo-[acyl-carrier protein] <-> decanoyl-[acyl-carrier protein] + carboxyacetyl-[acyl-carrier protein]  (intracellular)
   Genes: FN0151
   KEGG R04963

31. Octanoyl-[acyl-carrier protein]:malonyl-[acyl-carrier-protein] C-acyltransferase (decarboxylating) (MNXR36127_i), EC 2.3.1.179, 2.3.1.180, 2.3.1.41, 2.3.1.85, 2.3.1.86
   CO(2) + 3-Oxodecanoyl-[acp] + holo-[acyl-carrier protein] <-> carboxyacetyl-[acyl-carrier protein] + octanoyl-[acyl-carrier protein]  (intracellular)
   Genes: FN0151
   KEGG R04960

32. hexanoyl-[acyl-carrier protein]:malonyl-[acyl-carrier-protein] C-acyltransferase (decarboxylating) (MNXR36126_i), EC 2.3.1.179, 2.3.1.180, 2.3.1.41, 2.3.1.85, 2.3.1.86
   CO(2) + 3-Oxooctanoyl-[acp] + holo-[acyl-carrier protein] <-> carboxyacetyl-[acyl-carrier protein] + Hexanoyl-[acp]  (intracellular)
   Genes: FN0151
   KEGG R04957

33. Hexanoyl-[acyl-carrier protein]:malonyl-CoA C-acyltransferase(decarboxylating, oxoacyl- and enoyl-reducing) (MNXR1845_i), EC 1.3.1.9, 2.3.1.86
   H(+) + NADH(2-) + trans-Hex-2-enoyl-[acp] <-> Hexanoyl-[acp] + NAD(+)  (intracellular)
   Genes: FN0174
   KEGG R04955

34. Hexanoyl-[acyl-carrier protein]:oxoacyl- and enoyl-reducing and thioester-hydrolysing) (MNXR1846_i), EC 1.3.1.10, 2.3.1.85
   H(+) + trans-Hex-2-enoyl-[acp] + NADPH <-> Hexanoyl-[acp] + NADP(+)  (intracellular)
   Genes: FN0174
   KEGG R04956

35. Octanoyl-[acyl-carrier protein]:malonyl-CoA C-acyltransferase(decarboxylating, oxoacyl- and enoyl-reducing and thioester-hydrolysing) (MNXR1848_i), EC 1.3.1.10, 2.3.1.85
   H(+) + trans-Oct-2-enoyl-[acp] + NADPH <-> NADP(+) + octanoyl-[acyl-carrier protein]  (intracellular)
   Genes: FN0174
   KEGG R04959

36. Butyryl-[acyl-carrier protein]:malonyl-CoA C-acyltransferase(decarboxylating, oxoacyl- and enoyl-reducing and thioester-hydrolysing) (MNXR1844_i), EC 1.3.1.10
   H(+) + But-2-enoyl-[acyl-carrier protein] + NADPH <-> Butyryl-[acp] + NADP(+)  (intracellular)
   Genes: FN0174
   KEGG R04430

37. Butyryl-[acyl-carrier protein]:malonyl-CoA C-acyltransferase(decarboxylating, oxoacyl- and enoyl-reducing) (MNXR1843_i), EC 1.3.1.9, 2.3.1.86
   H(+) + NADH(2-) + But-2-enoyl-[acyl-carrier protein] <-> Butyryl-[acp] + NAD(+)  (intracellular)
   Genes: FN0174
   KEGG R04429

38. butyryl-[acyl-carrier protein]:malonyl-[acyl-carrier-protein] C-acyltransferase (decarboxylating) (MNXR36125_i), EC 2.3.1.179, 2.3.1.180, 2.3.1.41, 2.3.1.85, 2.3.1.86
   CO(2) + 3-Oxohexanoyl-[acp] + holo-[acyl-carrier protein] <-> carboxyacetyl-[acyl-carrier protein] + Butyryl-[acp]  (intracellular)
   Genes: FN0151
   KEGG R04952

39. Malonyl-CoA:[acyl-carrier-protein] S-malonyltransferase (MNXR35619_i), EC 2.3.1.0, 2.3.1.39, 2.3.1.85, 2.3.1.86
   CoA + carboxyacetyl-[acyl-carrier protein] <-> malonyl-CoA(5-) + holo-[acyl-carrier protein]  (intracellular)
   Genes: FN0149
   KEGG R01626

40. Acetyl-CoA:carbon-dioxide ligase (ADP-forming) (MNXR358_i), EC 6.4.1.2
   H(+) + malonyl-CoA(5-) + ADP + phosphate <-> acetyl-CoA(4-) + ATP + bicarbonate  (intracellular)
   Genes: FN0408 or FN0409
   KEGG R00742

41. Octanoyl-[acyl-carrier protein]:malonyl-CoA C-acyltransferase(decarboxylating, oxoacyl- and enoyl-reducing) (MNXR1847_i), EC 1.3.1.9, 2.3.1.86
   H(+) + NADH(2-) + trans-Oct-2-enoyl-[acp] <-> NAD(+) + octanoyl-[acyl-carrier protein]  (intracellular)
   Genes: FN0174
   KEGG R04958

42. R07765 (MNXR1839_i), EC 1.3.1.93
   H(+) + NADH(2-) + (2E)-Octadecenoyl-[acp] <-> Octadecanoyl-[acyl-carrier protein] + NAD(+)  (intracellular)
   Genes: FN0174
   KEGG R07765

43. Palmitate:CoA ligase (AMP-forming) (MNXR2003_i), EC 6.2.1.12, 6.2.1.3
   diphosphate(3-) + AMP + palmitoyl-CoA <-> palmitate + CoA + ATP  (intracellular)
   Genes: FN0867 or FN1122
   KEGG R01280

Genes: FN0174, FN0594, FN0151, FN0494, FN0148, FN1850, FN0149, FN0867, FN1122, FN0408, FN0409